D-Arginine and D-ornithine metabolism in Alkaliphilus metalliredigens (strain QYMF)
Subsystem of Path2Models BMID000000141842, a genome-scale metabolic model of Alkaliphilus metalliredigens (strain QYMF). It holds 3 reactions.
The model assigns no subsystems; reactions are grouped by the KEGG pathway of their KEGG reaction, so a group may be only a fragment of its pathway. Arrows are two-way because the pipeline did not curate directions.

1. D-threo-2,4-diaminopentanoate:NADP+ oxidoreductase(deaminating) (MNXR7280_i), EC 1.2.1.12, 1.4.1.12
   H(+) + NH4(+) + 2-amino-4-oxopentanoic acid zwitterion + NADPH <-> (2R,4S)-2,4-diazaniumylpentanoate + H2O + NADP(+)  (intracellular)

2. D-Ornithine 4,5-aminomutase (MNXR6775_i), EC 5.4.3.5
   D-ornithinium(1+) <-> (2R,4S)-2,4-diazaniumylpentanoate  (intracellular)

3. ornithine racemase (MNXR6486_i), EC 5.1.1.10, 5.1.1.12, 5.1.1.9
   L-ornithinium(1+) <-> D-ornithinium(1+)  (intracellular)